One subsystem of 1316411.3 (emmamglass/PATHGENN), a genome-scale metabolic model of Streptococcus sp. HSISS2: 4 reactions and 7 genes.
The model file names no subsystems; reactions are grouped by the subsystem or pathway that their identifiers have in BiGG, VMH, KEGG or MetaCyc, so a group may be only a fragment of its pathway.
Identifiers like seqi:A6J79_09520 are KEGG genes, often of other species, which seem to stand in for this genome's matching genes.

reaction | equation | compartment | EC | gene rule | PMID
Catechol:oxygen 2,3-oxidoreductase(decyclizing) | Catechol + O2 → 2-Hydroxymuconic semialdehyde + H+ | cytosol | 1.13.11.2 | seqi:A6J79_09520 or emu:EMQU_2386 | -
2,3-dihydroxybenzenesulfonate 2,3-dioxygenase | 3-Sulfocatechol + H2O + O2 → Sulfite + 2-Hydroxymuconate + 2 H+ | cytosol | 1.13.11.2 | seqi:A6J79_09520 or emu:EMQU_2386 | -
4-oxalocrotonate tautomerase | 2-Hydroxymuconate ⇌ 4-Oxalocrotonate | cytosol | 5.3.2.-, 5.3.2.6 | sif:Sinf_0835 | -
4-Carboxymethylbut-3-en-4-olide enol-lactonohydrolase | 3-oxoadipate-enol-lactone + H2O ⇌ 3-Oxoadipate + H+ | cytosol | 3.1.1.24 | mhi:Mhar_0725 or bmet:BMMGA3_14860 or seqi:A6J79_05725 or aon:DEH84_10745 | -

Subsystem: Benzoate degradation